Amino sugar and nucleotide sugar metabolism in Clostridiales genomosp. BVAB3 (strain UPII9-5)
Subsystem of Path2Models BMID000000141527, a genome-scale metabolic model of Clostridiales genomosp. BVAB3 (strain UPII9-5). It holds 23 reactions and 15 genes.
The model assigns no subsystems; reactions are grouped by the KEGG pathway of their KEGG reaction, so a group may be only a fragment of its pathway. Arrows are two-way because the pipeline did not curate directions.

1. ATP:D-mannose 6-phosphotransferase (MNXR2949_i), EC 2.7.1.1, 2.7.1.7
   H(+) + D-mannopyranose 6-phosphate(2-) + ADP <-> D-mannopyranose + ATP  (intracellular)
   Genes: HMPREF0868_1026

2. Protein-N(pai)-phosphohistidine:sugar N(pai)-phosphotransferase (MNXR15097_i), EC 2.7.1.69
   2 H(+) + D-mannopyranose 6-phosphate(2-) + Protein histidine <-> D-mannopyranose + Protein N(pi)-phospho-L-histidine  (intracellular)
   Genes: HMPREF0868_1026

3. UDP-glucose 4-epimerase (MNXR55998_i), EC 5.1.3.2
   UDP-D-glucose(2-) <-> UDP-alpha-D-galactose  (intracellular)
   Genes: HMPREF0868_1503

4. ATP:alpha-D-glucose-1-phosphate adenylyltransferase (MNXR33815_i), EC 2.7.7.27
   H(+) + ATP + alpha-D-glucose 1-phosphate(2-) <-> diphosphate(3-) + ADP-D-glucose  (intracellular)
   Genes: HMPREF0868_0786 or HMPREF0868_0787

5. UTP:N-acetyl-alpha-D-glucosamine-1-phosphate uridylyltransferase (MNXR5200_i), EC 2.7.7.23
   H(+) + diphosphate(3-) + UDP-N-acetyl-alpha-D-glucosamine(2-) <-> H(+) + UTP (3-) + N-acetyl-alpha-D-glucosamine 1-phosphate(2-)  (intracellular)
   Genes: HMPREF0868_1608

6. Acetyl-CoA:D-glucosamine-1-phosphate N-acetyltransferase (MNXR2417_i), EC 2.3.1.157
   H(+) + CoA + N-acetyl-alpha-D-glucosamine 1-phosphate(2-) <-> acetyl-CoA(4-) + alpha-D-glucosamine 1-phosphate(1-)  (intracellular)
   Genes: HMPREF0868_1608

7. acetyl-CoA:D-glucosamine-6-phosphate N-acetyltransferase (MNXR375_i), EC 2.3.1.4
   H(+) + CoA + N-acetyl-D-glucosamine 6-phosphate <-> acetyl-CoA(4-) + 2-ammonio-2-deoxy-D-glucopyranose 6-phosphate(1-)  (intracellular)
   Genes: HMPREF0868_0504

8. D-glucosamine-6-phosphate aminohydrolase (ketol isomerizing) (MNXR37125_i), EC 3.5.99.6
   H2O + 2-ammonio-2-deoxy-D-glucopyranose 6-phosphate(1-) <-> NH4(+) + beta-D-fructofuranose 6-phosphate(2-)  (intracellular)
   Genes: HMPREF0868_0576

9. alpha-D-Glucose 6-phosphate ketol-isomerase (MNXR35757_i), EC 5.3.1.9
   beta-D-fructofuranose 6-phosphate(2-) <-> alpha-D-glucose 6-phosphate(2-)  (intracellular)
   Genes: HMPREF0868_0827

10. ATP:alpha-D-glucose 6-phosphotransferase (MNXR14890_i), EC 2.7.1.1, 2.7.1.2
   H(+) + alpha-D-glucose 6-phosphate(2-) + ADP <-> ATP + alpha-D-glucose  (intracellular)
   Genes: HMPREF0868_1026

11. Polyphosphate:D-glucose 6-phosphotransferase (MNXR14977_i), EC 2.7.1.63
   an oligophosphate + alpha-D-glucose <-> an oligophosphate + alpha-D-glucose 6-phosphate(2-)  (intracellular)
   Genes: HMPREF0868_1026

12. ATP:D-fructose 6-phosphotransferase (MNXR35952_i), EC 2.7.1.1, 2.7.1.4
   H(+) + ADP + beta-D-fructofuranose 6-phosphate(2-) <-> beta-D-fructofuranose + ATP  (intracellular)
   Genes: HMPREF0868_1026 or HMPREF0868_0814

13. L-glutamine:D-fructose-6-phosphate isomerase (deaminating) (MNXR37162_i), EC 2.6.1.16
   L-glutamine zwitterion + beta-D-fructofuranose 6-phosphate(2-) <-> 2-ammonio-2-deoxy-D-glucopyranose 6-phosphate(1-) + L-glutamate  (intracellular)
   Genes: HMPREF0868_0576

14. N-Acetyl-D-glucosamine-6-phosphate amidohydrolase (MNXR542_i), EC 3.5.1.25
   H2O + N-acetyl-D-glucosamine 6-phosphate <-> acetate + 2-ammonio-2-deoxy-D-glucopyranose 6-phosphate(1-)  (intracellular)
   Genes: HMPREF0868_0504

15. D-Glucosamine 1-phosphate 1,6-phosphomutase (MNXR4183_i), EC 5.4.2.10, 5.4.2.2
   alpha-D-glucosamine 1-phosphate(1-) <-> 2-ammonio-2-deoxy-D-glucopyranose 6-phosphate(1-)  (intracellular)
   Genes: HMPREF0868_1452

16. ATP:D-glucosamine 6-phosphotransferase (MNXR2948_i), EC 2.7.1.1, 2.7.1.59, 2.7.1.8
   H(+) + 2-ammonio-2-deoxy-D-glucopyranose 6-phosphate(1-) + ADP <-> ATP + 2-ammonio-2-deoxy-D-glucopyranose  (intracellular)
   Genes: HMPREF0868_1026

17. UDP-N-acetyl-D-glucosamine 2-epimerase (MNXR55977_i), EC 3.2.1.-, 3.2.1.183, 5.1.3.14
   H2O + UDP-N-acetyl-alpha-D-glucosamine(2-) <-> H(+) + UDP + N-acetyl-alpha-D-mannosamine  (intracellular)
   Genes: HMPREF0868_1600

18. D-Mannitol:NAD+ 2-oxidoreductase (MNXR54950_i), EC 5.-.-.-, 5.1.3.8
   N-acetyl-alpha-D-mannosamine <-> N-acetyl-D-glucosamine  (intracellular)
   Genes: HMPREF0868_0510

19. D-Mannitol:NAD+ 2-oxidoreductase (MNXR54958_i), EC 4.1.3.3
   pyruvate + N-acetyl-alpha-D-mannosamine <-> N-acetylneuraminate  (intracellular)
   Genes: HMPREF0868_0505

20. UDP-N-acetyl-D-glucosamine 2-epimerase (MNXR55976_i), EC 5.1.3.14
   UDP-N-acetyl-alpha-D-glucosamine(2-) <-> UDP-N-acetyl-alpha-D-mannosamine  (intracellular)
   Genes: HMPREF0868_1600

21. Phosphoenolpyruvate:UDP-N-acetyl-D-glucosamine 1-carboxyvinyl-transferase (MNXR55980_i), EC 2.5.1.7
   UDP-N-acetyl-alpha-D-glucosamine(2-) + phosphoenolpyruvate <-> UDP-N-acetyl-3-O-(1-carboxylatovinyl)-alpha-D-glucosamine + phosphate  (intracellular)
   Genes: HMPREF0868_1280

22. UDP-N-acetylmuramate:NADP+ oxidoreductase (MNXR56251_i), EC 1.1.1.158
   H(+) + NADH(2-) + UDP-N-acetyl-3-O-(1-carboxylatovinyl)-alpha-D-glucosamine <-> UDP-N-acetyl-alpha-D-muramate + NAD(+)  (intracellular)
   Genes: HMPREF0868_1263

23. UDP-N-acetylmuramate:NADP+ oxidoreductase (MNXR55988_i), EC 1.1.1.158
   H(+) + UDP-N-acetyl-3-O-(1-carboxylatovinyl)-alpha-D-glucosamine + NADPH <-> NADP(+) + UDP-N-acetyl-alpha-D-muramate  (intracellular)
   Genes: HMPREF0868_1263